Gut microbiome atlas model msp_0621: Glycine, serine and threonine metabolism
Organism: Intestinibacter bartlettii (metagenomic species pangenome msp_0621)
24 reactions.
The model file names no subsystems; reactions are grouped by the subsystem or pathway that their identifiers have in BiGG, VMH, KEGG or MetaCyc, so a group may be only a fragment of its pathway.

1. ATP:L-aspartate 4-phosphotransferase, EC 2.7.2.4
   ATP + L-Aspartate + H+ <=> ADP + 4-Phospho-L-aspartate  (cytosol)

2. L-Aspartate-4-semialdehyde:NADP+ oxidoreductase (phosphorylating), EC 1.2.1.11
   NADP + Phosphate + L-Aspartate4-semialdehyde <=> NADPH + 4-Phospho-L-aspartate  (cytosol)

3. L-O-Phosphoserine phosphohydrolase, EC 3.1.3.3
   H2O + phosphoserine => Phosphate + L-Serine + H+  (cytosol)

4. L-serine ammonia-lyase, EC 4.2.1.13, 4.3.1.15, 4.3.1.17, 4.3.1.19
   L-Serine => NH3 + Pyruvate  (cytosol)

5. L-Serine:pyruvate aminotransferase, EC 2.6.1.51
   Pyruvate + L-Serine <=> L-Alanine + Hydroxypyruvate  (cytosol)

6. L-Serine:glyoxylate aminotransferase, EC 2.6.1.45
   Glyoxalate + L-Serine <=> Glycine + Hydroxypyruvate  (cytosol)

7. Glycine:2-oxoglutarate aminotransferase, EC 2.6.1.4
   2-Oxoglutarate + Glycine <=> L-Glutamate + Glyoxalate  (cytosol)

8. L-Threonine acetaldehyde-lyase, EC 4.1.2.5
   Glycine + Acetaldehyde => L-Threonine  (cytosol)

9. L-threonine ammonia-lyase, EC 4.3.1.19
   L-Threonine => NH3 + 2-Oxobutyrate  (cytosol)

10. L-Cystathionine Lysteine-lyase (deaminating), EC 4.4.1.1
   H2O + Cystathionine <=> NH3 + L-Cysteine + 2-Oxobutyrate  (cytosol)

11. 5,10-Methylenetetrahydrofolate:glycine hydroxymethyltransferase, EC 2.1.2.1
   H2O + Glycine + 5-10-Methylenetetrahydrofolate <=> L-Serine + Tetrahydrofolate  (cytosol)

12. L-Serine hydro-lyase (adding indoleglycerol-phosphate), EC 4.2.1.20
   L-Serine + Indoleglycerol phosphate => H2O + L-Tryptophan + Glyceraldehyde3-phosphate  (cytosol)

13. CDPdiacylglycerol:L-serine 3-O-phosphatidyltransferase, EC 2.7.8.8
   L-Serine + CDP-diacylglycerol => CMP + H+ + ps_BS  (cytosol)

14. S-aminomethyldihydrolipoylprotein:(6S)-tetrahydrofolate, EC 2.1.2.10
   Tetrahydrofolate + S-Aminomethyldihydrolipoylprotein <=> NH3 + 5-10-Methylenetetrahydrofolate + Dihydrolipolprotein  (cytosol)

15. dihydrolipoylprotein:NAD+ oxidoreductase, EC 1.8.1.4
   NAD + Dihydrolipolprotein <=> NADH + H+ + Lipoylprotein  (cytosol)

16. glycine:lipoylprotein oxidoreductase (decarboxylating and, EC 1.4.4.2
   Glycine + H+ + Lipoylprotein => CO2 + S-Aminomethyldihydrolipoylprotein  (cytosol)

17. D-Glycerate:NADP+ 2-oxidoreductase, EC 1.1.1.26, 1.1.1.29, 1.1.1.81
   NADH + H+ + Hydroxypyruvate => NAD + Glycerate  (cytosol)

18. D-Glycerate:NADP+ 2-oxidoreductase, EC 1.1.1.79, 1.1.1.81
   NADPH + H+ + Hydroxypyruvate => NADP + Glycerate  (cytosol)

19. Sarcosine:oxygen oxidoreductase (demethylating), EC 1.5.3.1
   H2O + O2 + Sarcosine => H2O2 + Glycine + Formaldehyde  (cytosol)

20. 3-Phospho-D-glycerate:NAD+ 2-oxidoreductase, EC 1.1.1.95
   NADH + H+ + 3-Phosphonooxypyruvate => NAD + 3-Phosphoglycerate  (cytosol)

21. ATP:L-homoserine O-phosphotransferase, EC 2.7.1.39
   ATP + L-Homoserine => ADP + O-Phospho-L-homoserine  (cytosol)

22. O-Phospho-L-homoserine phospho-lyase (adding water), EC 4.2.3.1, 4.2.99.2
   H2O + O-Phospho-L-homoserine => Phosphate + H+ + L-Threonine  (cytosol)

23. L-Allothreonine acetaldehyde-lyase, EC 4.1.2.5
   L-Allothreonine => Glycine + Acetaldehyde  (cytosol)

24. L-2,4-diaminobutanoate carboxy-lyase, EC 4.1.1.86
   H+ + L-2,4-Diaminobutyrate => CO2 + 1,3-Propanediamine  (cytosol)